Entner-Doudoroff pathway III (semi-phosphorylative) in an organism or community that the file does not name
Subsystem of Pelethosoma_merdigallinarum_corn_gapFilled_adapted (ParkinsonLab/Chicken_microbiome), a genome-scale metabolic model of an organism or community that the file does not name. It holds 11 reactions and 4 genes.
The model file names no subsystems; reactions are grouped by the subsystem or pathway that their identifiers have in BiGG, VMH, KEGG or MetaCyc, so a group may be only a fragment of its pathway.

- 2-Phospho-D-glycerate ⇌ H2O + Phosphoenolpyruvate in the cytosol. 2-phospho-D-glycerate hydro-lyase (phosphoenolpyruvate-forming) (EC 4.2.1.11), encoded by k141_117_786_175.
- H+ + ADP + Phosphoenolpyruvate → ATP + Pyruvate in the cytosol. ATP:pyruvate 2-O-phosphotransferase (EC 2.7.1.40), encoded by k141_124_395_1798 or k141_257_20009_18612.
- H+ + Phosphoenolpyruvate + GDP → Pyruvate + GTP in the cytosol. GTP:pyruvate 2-O-phosphotransferase (EC 2.7.1.40), encoded by k141_124_395_1798 or k141_257_20009_18612.
- H+ + Phosphoenolpyruvate + CDP → Pyruvate + CTP in the cytosol. CTP:pyruvate 2-O-phosphotransferase (EC 2.7.1.40), encoded by k141_124_395_1798 or k141_257_20009_18612.
- H+ + Phosphoenolpyruvate + UDP → Pyruvate + UTP in the cytosol. UTP:pyruvate 2-O-phosphotransferase (EC 2.7.1.40), encoded by k141_124_395_1798 or k141_257_20009_18612.
- H+ + Phosphoenolpyruvate + IDP → Pyruvate + ITP in the cytosol. ITP:pyruvate 2-O-phosphotransferase (EC 2.7.1.40), encoded by k141_124_395_1798 or k141_257_20009_18612.
- H+ + Phosphoenolpyruvate + dADP → Pyruvate + dATP in the cytosol. dATP:pyruvate 2-O-phosphotransferase (EC 2.7.1.40), encoded by k141_124_395_1798 or k141_257_20009_18612.
- H+ + Phosphoenolpyruvate + dGDP → Pyruvate + dGTP in the cytosol. dGTP:pyruvate 2-O-phosphotransferase (EC 2.7.1.40), encoded by k141_124_395_1798 or k141_257_20009_18612.
- H+ + Phosphoenolpyruvate + NDP → Pyruvate + NTP in the cytosol. NTP:pyruvate O2-phosphotransferase (EC 2.7.1.40), encoded by k141_124_395_1798 or k141_257_20009_18612.
- 2-Phospho-D-glycerate ⇌ 3-Phosphoglycerate in the cytosol. 2-Phospho-D-glycerate 2,3-phosphomutase (EC 5.4.2.11, 3.1.3.13), encoded by k141_379_1118_1798.
- 3-Phospho-D-erythronate ⇌ H2O + Phosphoenol-4-deoxy-3-tetrulosonate in the cytosol. 3-Phospho-D-erythronate hydro-lyase (EC 4.2.1.11), encoded by k141_117_786_175.